Biosynthesis of secondary metabolites - Streptomyces tabacisoli (part 1 of 2)
KEGG pathway stac01110
Organism: Streptomyces tabacisoli (Prokaryotes > Bacteria > Actinomycetota > Streptomyces)
Genes are placed on KEGG's reference pathway by orthology. The organism may not use every step.
Only part of this genome's gene assignments is listed here.
Class: Pathway map

Valine/isoleucine biosynthesis, pyruvate => valine / 2-oxobutanoate => isoleucine (module M00019, complete in this genome):
(1) Pyruvate <=> (S)-2-Acetolactate. (S)-2-Acetolactate + CO2 <=> 2 Pyruvate (R00226, EC 2.2.1.6). Catalysed by acetolactate synthase I/III small subunit: ilvN (ABII15_27065).
(2) (S)-2-Acetolactate <=> 3-Hydroxy-3-methyl-2-oxobutanoic acid (R05071, EC 1.1.1.86). Catalysed by ketol-acid reductoisomerase: ilvC (ABII15_27070).
(3) 3-Hydroxy-3-methyl-2-oxobutanoic acid <=> (R)-2,3-Dihydroxy-3-methylbutanoate. (R)-2,3-Dihydroxy-3-methylbutanoate + NADP+ <=> 3-Hydroxy-3-methyl-2-oxobutanoic acid + NADPH + H+ (R04440, EC 1.1.1.86). Catalysed by ketol-acid reductoisomerase: ilvC.
- Alternative to steps 2-3: (S)-2-Acetolactate => (R)-2,3-Dihydroxy-3-methylbutanoate. (R)-2,3-Dihydroxy-3-methylbutanoate + NADP+ <=> (S)-2-Acetolactate + NADPH + H+ (R04439, EC 1.1.1.86). Catalysed by ketol-acid reductoisomerase: ilvC.
(4) (R)-2,3-Dihydroxy-3-methylbutanoate <=> 3-Methyl-2-oxobutanoic acid. (R)-2,3-Dihydroxy-3-methylbutanoate <=> 3-Methyl-2-oxobutanoic acid + H2O (R04441, EC 4.2.1.9). Catalysed by dihydroxy-acid dehydratase: ilvD (ABII15_17120).
(5) 3-Methyl-2-oxobutanoic acid <=> L-Valine. Reaction R01214.
(6) New starting compound: 2-Oxobutanoate <=> (S)-2-Aceto-2-hydroxybutanoate. Pyruvate + 2-Oxobutanoate <=> (S)-2-Aceto-2-hydroxybutanoate + CO2 (R08648, EC 2.2.1.6). Catalysed by acetolactate synthase I/III small subunit: ilvN.
(7) (S)-2-Aceto-2-hydroxybutanoate <=> (R)-3-Hydroxy-3-methyl-2-oxopentanoate (R05069, EC 1.1.1.86). Catalysed by ketol-acid reductoisomerase: ilvC.
(8) (R)-3-Hydroxy-3-methyl-2-oxopentanoate <=> (R)-2,3-Dihydroxy-3-methylpentanoate. (R)-2,3-Dihydroxy-3-methylpentanoate + NADP+ <=> (R)-3-Hydroxy-3-methyl-2-oxopentanoate + NADPH + H+ (R05068, EC 1.1.1.86). Catalysed by ketol-acid reductoisomerase: ilvC.
(9) (R)-2,3-Dihydroxy-3-methylpentanoate <=> (S)-3-Methyl-2-oxopentanoic acid. (R)-2,3-Dihydroxy-3-methylpentanoate <=> (S)-3-Methyl-2-oxopentanoic acid + H2O (R05070, EC 4.2.1.9). Catalysed by dihydroxy-acid dehydratase: ilvD.
(10) (S)-3-Methyl-2-oxopentanoic acid <=> L-Isoleucine. Reaction R02199.

Histidine biosynthesis, PRPP => histidine (module M00026, complete in this genome):
(1) 5-Phospho-alpha-D-ribose 1-diphosphate <=> 1-(5-Phospho-D-ribosyl)-ATP. 1-(5-Phospho-D-ribosyl)-ATP + Diphosphate <=> ATP + 5-Phospho-alpha-D-ribose 1-diphosphate (R01071, EC 2.4.2.17). Catalysed by ATP phosphoribosyltransferase: hisG (ABII15_06360).
(2) 1-(5-Phospho-D-ribosyl)-ATP <=> Phosphoribosyl-AMP. Reaction R04035.
(3) Phosphoribosyl-AMP <=> 5-(5-Phospho-D-ribosylaminoformimino)-1-(5-phosphoribosyl)-imidazole-4-carboxamide. Phosphoribosyl-AMP + H2O <=> 5-(5-Phospho-D-ribosylaminoformimino)-1-(5-phosphoribosyl)-imidazole-4-carboxamide (R04037, EC 3.5.4.19). Catalysed by phosphoribosyl-AMP cyclohydrolase: hisI (ABII15_10465).
(4) 5-(5-Phospho-D-ribosylaminoformimino)-1-(5-phosphoribosyl)-imidazole-4-carboxamide <=> N-(5'-Phospho-D-1'-ribulosylformimino)-5-amino-1-(5''-phospho-D-ribosyl)-4-imidazolecarboxamide. Reaction R04640.
(5) N-(5'-Phospho-D-1'-ribulosylformimino)-5-amino-1-(5''-phospho-D-ribosyl)-4-imidazolecarboxamide <=> D-erythro-1-(Imidazol-4-yl)glycerol 3-phosphate. N-(5'-Phospho-D-1'-ribulosylformimino)-5-amino-1-(5''-phospho-D-ribosyl)-4-imidazolecarboxamide + L-Glutamine <=> D-erythro-1-(Imidazol-4-yl)glycerol 3-phosphate + 1-(5'-Phosphoribosyl)-5-amino-4-imidazolecarboxamide + L-Glutamate (R04558, EC 4.3.2.10). Catalysed by imidazole glycerol-phosphate synthase subunit HisF: hisF (ABII15_10495); imidazole glycerol-phosphate synthase subunit HisH: hisH (ABII15_10510).
(6) D-erythro-1-(Imidazol-4-yl)glycerol 3-phosphate <=> 3-(Imidazol-4-yl)-2-oxopropyl phosphate. Reaction R03457.
(7) 3-(Imidazol-4-yl)-2-oxopropyl phosphate <=> L-Histidinol phosphate. L-Histidinol phosphate + 2-Oxoglutarate <=> 3-(Imidazol-4-yl)-2-oxopropyl phosphate + L-Glutamate (R03243, EC 2.6.1.9). Catalysed by histidinol-phosphate aminotransferase: cobC (ABII15_09160).
(8) L-Histidinol phosphate <=> L-Histidinol. L-Histidinol phosphate + H2O <=> L-Histidinol + Orthophosphate (R03013, EC 3.1.3.15). Catalysed by histidinol-phosphatase: hisN (ABII15_25535).
(9) L-Histidinol <=> L-Histidinal. L-Histidinol + NAD+ <=> L-Histidinal + NADH + H+ (R03012, EC 1.1.1.23). Catalysed by histidinol dehydrogenase: hisD (ABII15_10530).
(10) L-Histidinal <=> L-Histidine. L-Histidinal + H2O + NAD+ <=> L-Histidine + NADH + H+ (R01163, EC 1.1.1.23). Catalysed by histidinol dehydrogenase: hisD.

C5 isoprenoid biosynthesis, non-mevalonate pathway (module M00096, complete in this genome):
(1) D-Glyceraldehyde 3-phosphate + Pyruvate <=> 1-Deoxy-D-xylulose 5-phosphate. Pyruvate + D-Glyceraldehyde 3-phosphate <=> 1-Deoxy-D-xylulose 5-phosphate + CO2 (R05636, EC 2.2.1.7). Catalysed by 1-deoxy-D-xylulose-5-phosphate synthase: dxs (ABII15_29665), dxs (ABII15_33175).
(2) 1-Deoxy-D-xylulose 5-phosphate <=> 2-C-Methyl-D-erythritol 4-phosphate. 2-C-Methyl-D-erythritol 4-phosphate + NADP+ <=> 1-Deoxy-D-xylulose 5-phosphate + NADPH + H+ (R05688, EC 1.1.1.267). Catalysed by 1-deoxy-D-xylulose-5-phosphate reductoisomerase: dxr (ABII15_27955).
(3) 2-C-Methyl-D-erythritol 4-phosphate <=> 4-(Cytidine 5'-diphospho)-2-C-methyl-D-erythritol. Reaction R05633.
(4) 4-(Cytidine 5'-diphospho)-2-C-methyl-D-erythritol <=> 2-Phospho-4-(cytidine 5'-diphospho)-2-C-methyl-D-erythritol. 4-(Cytidine 5'-diphospho)-2-C-methyl-D-erythritol + ATP <=> 2-Phospho-4-(cytidine 5'-diphospho)-2-C-methyl-D-erythritol + ADP (R05634, EC 2.7.1.148). Catalysed by 4-diphosphocytidyl-2-C-methyl-D-erythritol kinase: ABII15_16450.
(5) 2-Phospho-4-(cytidine 5'-diphospho)-2-C-methyl-D-erythritol <=> 2-C-Methyl-D-erythritol 2,4-cyclodiphosphate. 2-Phospho-4-(cytidine 5'-diphospho)-2-C-methyl-D-erythritol <=> 2-C-Methyl-D-erythritol 2,4-cyclodiphosphate + CMP (R05637, EC 4.6.1.12). Catalysed by 2-C-methyl-D-erythritol 2,4-cyclodiphosphate synthase: ispF (ABII15_21095).
(6) 2-C-Methyl-D-erythritol 2,4-cyclodiphosphate <=> 1-Hydroxy-2-methyl-2-butenyl 4-diphosphate. 2-C-Methyl-D-erythritol 2,4-cyclodiphosphate + 2 Reduced ferredoxin <=> 1-Hydroxy-2-methyl-2-butenyl 4-diphosphate + H2O + 2 Oxidized ferredoxin (R08689, EC 1.17.7.1). Catalysed by (E)-4-hydroxy-3-methylbut-2-enyl-diphosphate synthase: ispG (ABII15_27965), ispG (ABII15_33170). Alternatively: 1-Hydroxy-2-methyl-2-butenyl 4-diphosphate + H2O + Oxidized flavodoxin <=> 2-C-Methyl-D-erythritol 2,4-cyclodiphosphate + Reduced flavodoxin (R10859, EC 1.17.7.3). Catalysed by (E)-4-hydroxy-3-methylbut-2-enyl-diphosphate synthase: ispG.
(7) 1-Hydroxy-2-methyl-2-butenyl 4-diphosphate <=> Isopentenyl diphosphate. Reaction R05884.
(8) Isopentenyl diphosphate <=> Dimethylallyl diphosphate (R01123, EC 5.3.3.2). Catalysed by isopentenyl-diphosphate Delta-isomerase: idi (ABII15_33080).

Heme biosynthesis, plants and bacteria, glutamate => heme (module M00121, complete in this genome):
(1) L-Glutamate <=> L-Glutamyl-tRNA(Glu). tRNA(Glu) + L-Glutamate + ATP <=> L-Glutamyl-tRNA(Glu) + Diphosphate + AMP (R05578, EC 6.1.1.17). Catalysed by glutamyl-tRNA synthetase: gltX (ABII15_27365).
(2) L-Glutamyl-tRNA(Glu) <=> (S)-4-Amino-5-oxopentanoate. Reaction R04109.
(3) (S)-4-Amino-5-oxopentanoate <=> 5-Aminolevulinate. Reaction R02272.
(4) 5-Aminolevulinate <=> Porphobilinogen. 2 5-Aminolevulinate <=> Porphobilinogen + 2 H2O (R00036, EC 4.2.1.24). Catalysed by porphobilinogen synthase: hemB (ABII15_16985).
(5) Porphobilinogen <=> Hydroxymethylbilane. 4 Porphobilinogen + H2O <=> Hydroxymethylbilane + 4 Ammonia (R00084, EC 2.5.1.61). Catalysed by hydroxymethylbilane synthase: hemC (ABII15_16995), hemC (ABII15_36300).
(6) Hydroxymethylbilane <=> Uroporphyrinogen III. Hydroxymethylbilane <=> Uroporphyrinogen III + H2O (R03165, EC 4.2.1.75). Catalysed by uroporphyrinogen-III synthase: ABII15_15335; uroporphyrinogen III methyltransferase / synthase: ABII15_16990.
(7) Uroporphyrinogen III <=> Coproporphyrinogen III. Uroporphyrinogen III <=> Coproporphyrinogen III + 4 CO2 (R03197, EC 4.1.1.37). Catalysed by uroporphyrinogen decarboxylase: hemE (ABII15_29775).
(8) Coproporphyrinogen III <=> Protoporphyrinogen IX. Reaction R03220 or R06895.
(9) Protoporphyrinogen IX <=> Protoporphyrin. Protoporphyrinogen IX + 3 Oxygen <=> Protoporphyrin + 3 Hydrogen peroxide (R03222, EC 1.3.3.4). Catalysed by protoporphyrinogen/coproporphyrinogen III oxidase: hemG (ABII15_29790).
(10) Protoporphyrin <=> Heme. Reaction R00310.

Ornithine-ammonia cycle (module M00978, complete in this genome):
(1) Ammonia <=> L-Glutamine. Reaction R00253.
(2) L-Glutamine <=> Carbamoyl phosphate. 2 ATP + L-Glutamine + HCO3- + H2O <=> 2 ADP + Orthophosphate + L-Glutamate + Carbamoyl phosphate (R00575, EC 6.3.5.5). Catalysed by carbamoyl-phosphate synthase small subunit: carA (ABII15_06600).
(3) Carbamoyl phosphate <=> L-Citrulline. Carbamoyl phosphate + L-Ornithine <=> Orthophosphate + L-Citrulline (R01398, EC 2.1.3.3). Catalysed by ornithine carbamoyltransferase: argF (ABII15_29455).
(4) L-Citrulline <=> N-(L-Arginino)succinate. ATP + L-Citrulline + L-Aspartate <=> AMP + Diphosphate + N-(L-Arginino)succinate (R01954, EC 6.3.4.5). Catalysed by argininosuccinate synthase: argG (ABII15_04440).
(5) N-(L-Arginino)succinate <=> L-Arginine. N-(L-Arginino)succinate <=> Fumarate + L-Arginine (R01086, EC 4.3.2.1). Catalysed by argininosuccinate lyase: argH (ABII15_07110).
(6) L-Arginine <=> CO2 + Ammonia. L-Arginine + 2 H2O <=> L-Ornithine + CO2 + 2 Ammonia (R13308, EC 3.5.3.27). Catalysed by arginine dihydrolase: ddaH (ABII15_11645).

Leucine biosynthesis, 2-oxoisovalerate => 2-oxoisocaproate (module M00432, complete in this genome):
(1) 3-Methyl-2-oxobutanoic acid + Acetyl-CoA <=> alpha-Isopropylmalate. alpha-Isopropylmalate + CoA <=> Acetyl-CoA + 3-Methyl-2-oxobutanoic acid + H2O (R01213, EC 2.3.3.13). Catalysed by 2-isopropylmalate synthase: leuA (ABII15_13015), leuA (ABII15_26810), cimA (ABII15_27210).
(2) alpha-Isopropylmalate <=> (2R,3S)-3-Isopropylmalate. alpha-Isopropylmalate <=> 2-Isopropylmaleate + H2O (R03968, EC 4.2.1.33). Catalysed by 3-isopropylmalate/(R)-2-methylmalate dehydratase large subunit: leuC (ABII15_27410); 3-isopropylmalate/(R)-2-methylmalate dehydratase small subunit: leuD (ABII15_27415). Then: (2R,3S)-3-Isopropylmalate <=> 2-Isopropylmaleate + H2O (R04001, EC 4.2.1.33). Catalysed by 3-isopropylmalate/(R)-2-methylmalate dehydratase large subunit: leuC; 3-isopropylmalate/(R)-2-methylmalate dehydratase small subunit: leuD.
(3) (2R,3S)-3-Isopropylmalate => 4-Methyl-2-oxopentanoate. (2R,3S)-3-Isopropylmalate + NAD+ <=> (2S)-2-Isopropyl-3-oxosuccinate + NADH + H+ (R04426, EC 1.1.1.85). Catalysed by 3-isopropylmalate dehydrogenase: ABII15_27135. Then: 4-Methyl-2-oxopentanoate + CO2 <=> (2S)-2-Isopropyl-3-oxosuccinate (R01652). Non-enzymatic.

C10-C20 isoprenoid biosynthesis, bacteria (module M00364, complete in this genome):
(1) Dimethylallyl diphosphate + Isopentenyl diphosphate <=> Geranyl diphosphate. Dimethylallyl diphosphate + Isopentenyl diphosphate <=> Diphosphate + Geranyl diphosphate (R01658, EC 2.5.1.1). Catalysed by geranylgeranyl diphosphate synthase, type I: ABII15_25785.
(2) Geranyl diphosphate + Isopentenyl diphosphate <=> trans,trans-Farnesyl diphosphate. Geranyl diphosphate + Isopentenyl diphosphate <=> Diphosphate + trans,trans-Farnesyl diphosphate (R02003, EC 2.5.1.10). Catalysed by geranylgeranyl diphosphate synthase, type I: ABII15_25785.
(3) trans,trans-Farnesyl diphosphate + Isopentenyl diphosphate <=> Geranylgeranyl diphosphate. trans,trans-Farnesyl diphosphate + Isopentenyl diphosphate <=> Diphosphate + Geranylgeranyl diphosphate (R02061, EC 2.5.1.29). Catalysed by geranylgeranyl diphosphate synthase, type I: ABII15_25785.

Lysine biosynthesis, DAP aminotransferase pathway, aspartate => lysine (module M00527, partly present):
(1) L-Aspartate <=> 4-Phospho-L-aspartate. Reaction R00480.
(2) 4-Phospho-L-aspartate <=> L-Aspartate 4-semialdehyde. L-Aspartate 4-semialdehyde + Orthophosphate + NADP+ <=> 4-Phospho-L-aspartate + NADPH + H+ (R02291, EC 1.2.1.11). Catalysed by aspartate-semialdehyde dehydrogenase: ABII15_13635.
(3) L-Aspartate 4-semialdehyde <=> (2S,4S)-4-Hydroxy-2,3,4,5-tetrahydrodipicolinate. L-Aspartate 4-semialdehyde + Pyruvate <=> (2S,4S)-4-Hydroxy-2,3,4,5-tetrahydrodipicolinate + H2O (R10147, EC 4.3.3.7). Catalysed by 4-hydroxy-tetrahydrodipicolinate synthase: dapA (ABII15_09455).
(4) (2S,4S)-4-Hydroxy-2,3,4,5-tetrahydrodipicolinate <=> 2,3,4,5-Tetrahydrodipicolinate. 2,3,4,5-Tetrahydrodipicolinate + NAD+ + H2O <=> (2S,4S)-4-Hydroxy-2,3,4,5-tetrahydrodipicolinate + NADH + H+ (R04198, EC 1.17.1.8). Catalysed by 4-hydroxy-tetrahydrodipicolinate reductase: dapB (ABII15_28425). Alternatively: 2,3,4,5-Tetrahydrodipicolinate + NADP+ + H2O <=> (2S,4S)-4-Hydroxy-2,3,4,5-tetrahydrodipicolinate + NADPH + H+ (R04199, EC 1.17.1.8). Catalysed by 4-hydroxy-tetrahydrodipicolinate reductase: dapB.
(5) 2,3,4,5-Tetrahydrodipicolinate <=> LL-2,6-Diaminoheptanedioate. Reaction R07613.
(6) LL-2,6-Diaminoheptanedioate <=> meso-2,6-Diaminoheptanedioate (R02735, EC 5.1.1.7). Catalysed by diaminopimelate epimerase: dapF (ABII15_28720).
(7) meso-2,6-Diaminoheptanedioate <=> L-Lysine. meso-2,6-Diaminoheptanedioate <=> L-Lysine + CO2 (R00451, EC 4.1.1.20). Catalysed by diaminopimelate decarboxylase: ABII15_13910, ABII15_15970.

Siroheme biosynthesis, glutamyl-tRNA => siroheme (module M00846, partly present):
(1) L-Glutamyl-tRNA(Glu) <=> (S)-4-Amino-5-oxopentanoate. Reaction R04109.
(2) (S)-4-Amino-5-oxopentanoate <=> 5-Aminolevulinate. Reaction R02272.
(3) 5-Aminolevulinate <=> Porphobilinogen. Reaction R00036 (hemB), as in step 4 of module M00121.
(4) Porphobilinogen <=> Hydroxymethylbilane. Reaction R00084 (hemC), as in step 5 of module M00121.
(5) Hydroxymethylbilane <=> Uroporphyrinogen III. Reaction R03165 (ABII15_15335, ABII15_16990), as in step 6 of module M00121.
(6) Uroporphyrinogen III <=> Precorrin 2. 2 S-Adenosyl-L-methionine + Uroporphyrinogen III <=> 2 S-Adenosyl-L-homocysteine + Precorrin 2 (R03194, EC 2.1.1.107). Catalysed by uroporphyrin-III C-methyltransferase / precorrin-2 dehydrogenase / sirohydrochlorin ferrochelatase: cobA (ABII15_07020); uroporphyrinogen III methyltransferase / synthase: ABII15_16990.
(7) Precorrin 2 <=> Sirohydrochlorin. Precorrin 2 + NAD+ <=> Sirohydrochlorin + NADH + H+ (R03947, EC 1.3.1.76). Catalysed by uroporphyrin-III C-methyltransferase / precorrin-2 dehydrogenase / sirohydrochlorin ferrochelatase: cobA.
(8) Sirohydrochlorin <=> Siroheme. Siroheme + 2 H+ <=> Fe2+ + Sirohydrochlorin (R02864, EC 4.99.1.4). Catalysed by uroporphyrin-III C-methyltransferase / precorrin-2 dehydrogenase / sirohydrochlorin ferrochelatase: cobA.

Glyoxylate cycle (module M00012, partly present):
(1) Acetyl-CoA + Oxaloacetate <=> Citrate. Citrate + CoA <=> Acetyl-CoA + H2O + Oxaloacetate (R00351, EC 2.3.3.1). Catalysed by citrate synthase: ABII15_14175, ABII15_28915.
(2) Citrate <=> cis-Aconitate. Citrate <=> cis-Aconitate + H2O (R01325, EC 4.2.1.3). Catalysed by aconitate hydratase A / 2-methylisocitrate dehydratase: acnA (ABII15_29570).
(3) cis-Aconitate <=> Isocitrate. Isocitrate <=> cis-Aconitate + H2O (R01900, EC 4.2.1.3). Catalysed by aconitate hydratase A / 2-methylisocitrate dehydratase: acnA.
(4) Isocitrate <=> Glyoxylate. Reaction R00479.
(5) Acetyl-CoA + Glyoxylate <=> (S)-Malate. (S)-Malate + CoA <=> Acetyl-CoA + H2O + Glyoxylate (R00472, EC 2.3.3.9). Catalysed by malate synthase: aceB (ABII15_31030).
(6) (S)-Malate <=> Oxaloacetate. (S)-Malate + NAD+ <=> Oxaloacetate + NADH + H+ (R00342, EC 1.1.1.37). Catalysed by malate dehydrogenase: ABII15_23520.

Trehalose biosynthesis, D-glucose-1P => trehalose (module M00565, partly present):
(1) D-Glucose 1-phosphate <=> ADP-glucose. ATP + D-Glucose 1-phosphate <=> Diphosphate + ADP-glucose (R00948, EC 2.7.7.27). Catalysed by glucose-1-phosphate adenylyltransferase: glgC (ABII15_34515).
(2) ADP-glucose <=> Amylose. Reaction R02421.
(3) Amylose <=> Starch (R02110, EC 2.4.1.18). Catalysed by 1,4-alpha-glucan branching enzyme: glgB (ABII15_26620), glgB (ABII15_36800).
(4) Starch <=> Maltodextrin. Starch + n H2O <=> (n+1) Maltodextrin (R11261, EC 3.2.1.68). Catalysed by isoamylase: glgX (ABII15_26755), glgX (ABII15_29995), glgX (ABII15_36830).
(5) Maltodextrin <=> 1-alpha-D-[(1->4)-alpha-D-Glucosyl](n-1)-alpha-D-glucopyranoside (R01824, EC 5.4.99.15). Catalysed by (1->4)-alpha-D-glucan 1-alpha-D-glucosylmutase: treY (ABII15_29985).
(6) 1-alpha-D-[(1->4)-alpha-D-Glucosyl](n-1)-alpha-D-glucopyranoside <=> alpha,alpha-Trehalose. 1-alpha-D-[(1->4)-alpha-D-Glucosyl](n-1)-alpha-D-glucopyranoside + H2O <=> alpha,alpha-Trehalose + Maltodextrin (R11256, EC 3.2.1.141). Catalysed by maltooligosyltrehalose trehalohydrolase: treZ (ABII15_29965).

Ergothioneine biosynthesis, bacteria, histidine => ergothioneine (module M01062, partly present):
(1) L-Glutamate + L-Cysteine => gamma-L-Glutamyl-L-cysteine. ATP + L-Glutamate + L-Cysteine <=> ADP + Orthophosphate + gamma-L-Glutamyl-L-cysteine (R00894, EC 6.3.2.2). Catalysed by glutamate---cysteine ligase: egtA (ABII15_34885).
(2) New starting compound: L-Histidine => Hercynine. L-Histidine + 3 S-Adenosyl-L-methionine + H+ <=> Hercynine + 3 S-Adenosyl-L-homocysteine (R01169, EC 2.1.1.44). Catalysed by L-histidine Nalpha-methyltransferase: egtD (ABII15_34870).
(3) gamma-L-Glutamyl-L-cysteine + Hercynine => gamma-L-Glutamyl-S-(hercyn-2-yl)-L-cysteine S-oxide. Hercynine + gamma-L-Glutamyl-L-cysteine + Oxygen <=> gamma-L-Glutamyl-S-(hercyn-2-yl)-L-cysteine S-oxide + H2O (R11013, EC 1.14.99.50). Catalysed by gamma-glutamyl hercynylcysteine S-oxide synthase: egtB (ABII15_34880).
(4) gamma-L-Glutamyl-S-(hercyn-2-yl)-L-cysteine S-oxide => S-(Hercyn-2-yl)-L-cysteine S-oxide. gamma-L-Glutamyl-S-(hercyn-2-yl)-L-cysteine S-oxide + H2O <=> S-(Hercyn-2-yl)-L-cysteine S-oxide + L-Glutamate (R11021, EC 3.5.1.118). Catalysed by gamma-glutamyl hercynylcysteine S-oxide hydrolase: egtC (ABII15_34875).
(5) S-(Hercyn-2-yl)-L-cysteine S-oxide => Ergothioneine. Reaction R11023.

Zeaxanthin biosynthesis, lycopene => beta-carotene => zeaxanthin (module M01045, partly present):
(1) Lycopene <=> gamma-Carotene (R05341, EC 5.5.1.19). Catalysed by lycopene beta-cyclase: ABII15_34100.
(2) gamma-Carotene <=> beta-Carotene (R03824, EC 5.5.1.19). Catalysed by lycopene beta-cyclase: ABII15_34100.
(3) beta-Carotene <=> beta-Cryptoxanthin. Reaction R07558.
(4) beta-Cryptoxanthin <=> Zeaxanthin. Reaction R07559.

Further reactions:
- 7,9,12-Octaketide intermediate 1 <=> 7,9,12-Octaketide intermediate 2. 7,9,12-Octaketide intermediate 1 + NADPH + H+ <=> 7,9,12-Octaketide intermediate 2 + NADP+ (R09262, EC 1.1.1.-). Catalysed by ketoreductase: fabG (ABII15_31715).
- 18-Carbamoyl-3,5,7,9,11,13,15,17-octaoxooctadecanoyl-[acp] <=> C-9 Reduced nonaketamide. 18-Carbamoyl-3,5,7,9,11,13,15,17-octaoxooctadecanoyl-[acp] + NADPH + H+ <=> C-9 Reduced nonaketamide + NADP+ (R06642, EC 1.1.1.-). Catalysed by ketoreductase: fabG.
- 7,9,12-Decaketide intermediate 1 <=> 7,9,12-Decaketide intermediate 2. 7,9,12-Decaketide intermediate 1 + NADPH + H+ <=> 7,9,12-Decaketide intermediate 2 + NADP+ (R09263, EC 1.1.1.-). Catalysed by ketoreductase: fabG.
- 3,5,7,9,11,13,15,17,19-Nonaoxo-eicosanoyl-[acp] <=> 7,12-Decaketide intermediate 1. 3,5,7,9,11,13,15,17,19-Nonaoxo-eicosanoyl-[acp] <=> 7,12-Decaketide intermediate 1 + H2O (R09268, EC 4.2.1.-). Catalysed by C7-C12 aromatase (ARO/CYC): ABII15_38570.
- 3-Oxo-OPC8-CoA <=> OPC6-CoA. OPC6-CoA + Acetyl-CoA <=> CoA + 3-Oxo-OPC8-CoA (R07891, EC 2.3.1.16). Catalysed by acetyl-CoA acyltransferase: ABII15_10295.
- 3-Oxo-OPC6-CoA <=> OPC4-CoA. OPC4-CoA + Acetyl-CoA <=> CoA + 3-Oxo-OPC6-CoA (R07895, EC 2.3.1.16). Catalysed by acetyl-CoA acyltransferase: ABII15_10295.
- 3-Oxo-OPC4-CoA <=> (+)-7-Isojasmonic acid CoA. (+)-7-Isojasmonic acid CoA + Acetyl-CoA <=> CoA + 3-Oxo-OPC4-CoA (R07899, EC 2.3.1.16). Catalysed by acetyl-CoA acyltransferase: ABII15_10295.
- 15-cis-Phytoene <=> all-trans-Phytofluene. 15-cis-Phytoene + Acceptor <=> all-trans-Phytofluene + Reduced acceptor (R09692, EC 1.3.99.28, 1.3.99.29, 1.3.99.31). Catalysed by phytoene desaturase: crtI (ABII15_34090).
- all-trans-Phytofluene <=> all-trans-zeta-Carotene. all-trans-Phytofluene + Acceptor <=> all-trans-zeta-Carotene + Reduced acceptor (R04787, EC 1.3.99.28, 1.3.99.29, 1.3.99.31). Catalysed by phytoene desaturase: crtI.
- all-trans-zeta-Carotene <=> all-trans-Neurosporene. all-trans-zeta-Carotene + Reduced acceptor + Oxygen <=> all-trans-Neurosporene + 2 H2O + Acceptor (R04798, EC 1.3.99.26, 1.3.99.28, 1.3.99.31). Catalysed by phytoene desaturase: crtI.
- all-trans-Neurosporene <=> Lycopene. all-trans-Neurosporene + Reduced acceptor + Oxygen <=> Lycopene + Acceptor + 2 H2O (R04800, EC 1.3.99.26, 1.3.99.31). Catalysed by phytoene desaturase: crtI.
- Acetyl-CoA <=> Acetoacetyl-CoA. 2 Acetyl-CoA <=> CoA + Acetoacetyl-CoA (R00238, EC 2.3.1.16, 2.3.1.9). Catalysed by acetyl-CoA C-acetyltransferase: ABII15_32985; acetyl-CoA acyltransferase: ABII15_10295.
- (1R,6R)-6-Hydroxy-2-succinylcyclohexa-2,4-diene-1-carboxylate <=> 2-Succinylbenzoate. 2-Succinylbenzoate + H2O <=> (1R,6R)-6-Hydroxy-2-succinylcyclohexa-2,4-diene-1-carboxylate (R04031, EC 4.2.1.113). Catalysed by o-succinylbenzoate synthase: menC (ABII15_15200).
- 2-Phosphoglycolate <=> Glycolate. 2-Phosphoglycolate + H2O <=> Glycolate + Orthophosphate (R01334, EC 3.1.3.18). Catalysed by phosphoglycolate phosphatase: ABII15_21490.
- Hydrogen peroxide <=> Oxygen. 2 Hydrogen peroxide <=> Oxygen + 2 H2O (R00009, EC 1.11.1.6). Catalysed by catalase: ABII15_30875.
- Glycine <=> L-Serine. 5,10-Methylenetetrahydrofolate + Glycine + H2O <=> Tetrahydrofolate + L-Serine (R00945, EC 2.1.2.1). Catalysed by glycine hydroxymethyltransferase: glyA (ABII15_26185).
- Glycine <=> Ammonia. Glycine + Tetrahydrofolate + NAD+ <=> 5,10-Methylenetetrahydrofolate + Ammonia + CO2 + NADH + H+ (R01221, EC 1.4.1.27). Catalysed by glycine cleavage system P protein (glycine dehydrogenase): gcvP (ABII15_06020); dihydrolipoyl dehydrogenase: lpdA (ABII15_11180); glycine cleavage system T protein (aminomethyltransferase): gcvT (ABII15_26855); glycine cleavage system H protein: gcvH (ABII15_26850).
- 5-Amino-6-(1-D-ribitylamino)uracil + L-3,4-Dihydroxybutan-2-one 4-phosphate <=> 6,7-Dimethyl-8-(D-ribityl)lumazine. 5-Amino-6-(1-D-ribitylamino)uracil + L-3,4-Dihydroxybutan-2-one 4-phosphate <=> 6,7-Dimethyl-8-(D-ribityl)lumazine + 2 H2O + Orthophosphate (R04457, EC 2.5.1.78). Catalysed by 6,7-dimethyl-8-ribityllumazine synthase: ribH (ABII15_06370).
- 4-Hydroxybenzoate + all-trans-Polyprenyl diphosphate <=> 4-Hydroxy-3-polyprenylbenzoate. all-trans-Polyprenyl diphosphate + 4-Hydroxybenzoate <=> 4-Hydroxy-3-polyprenylbenzoate + Diphosphate (R05000, EC 2.5.1.39). Catalysed by 4-hydroxybenzoate polyprenyltransferase: mqnP (ABII15_22200).
- D-Fructose 6-phosphate <=> D-Mannose 6-phosphate. D-Mannose 6-phosphate <=> D-Fructose 6-phosphate (R00772, EC 5.3.1.8). Catalysed by mannose-6-phosphate isomerase: manA (ABII15_15735).
- D-Mannose 1-phosphate <=> GDP-mannose. GTP + D-Mannose 1-phosphate <=> Diphosphate + GDP-mannose (R00885, EC 2.7.7.13). Catalysed by mannose-1-phosphate guanylyltransferase: ABII15_15805.
- Indoleglycerol phosphate <=> Indole. Indoleglycerol phosphate <=> Indole + D-Glyceraldehyde 3-phosphate (R02340, EC 4.2.1.20). Catalysed by tryptophan synthase alpha chain: trpA (ABII15_10430).
- L-Methionine <=> S-Adenosyl-L-methionine. Orthophosphate + Diphosphate + S-Adenosyl-L-methionine <=> ATP + L-Methionine + H2O (R00177, EC 2.5.1.6). Catalysed by S-adenosylmethionine synthetase: metK (ABII15_06560), metK (ABII15_38880).
- Protomycinolide IV <=> Mycinamicin VIII. dTDP-D-desosamine + Protomycinolide IV <=> Mycinamicin VIII + dTDP (R10876, EC 2.4.1.-). Catalysed by protomycinolide IV desosaminyltransferase: ABII15_31695.
- 2-Dehydro-3-deoxy-D-arabino-heptonate 7-phosphate <=> 3-Dehydroquinate. 2-Dehydro-3-deoxy-D-arabino-heptonate 7-phosphate <=> 3-Dehydroquinate + Orthophosphate (R03083, EC 4.2.3.4). Catalysed by 3-dehydroquinate synthase: aroB (ABII15_06660).
- 3-Dehydroquinate <=> 3-Dehydroshikimate. 3-Dehydroquinate <=> 3-Dehydroshikimate + H2O (R03084, EC 4.2.1.10). Catalysed by 3-dehydroquinate dehydratase II: aroQ (ABII15_09810).
- Shikimate 3-phosphate <=> 5-O-(1-Carboxyvinyl)-3-phosphoshikimate. Phosphoenolpyruvate + Shikimate 3-phosphate <=> Orthophosphate + 5-O-(1-Carboxyvinyl)-3-phosphoshikimate (R03460, EC 2.5.1.19). Catalysed by 3-phosphoshikimate 1-carboxyvinyltransferase: aroA (ABII15_25575).
- 5-O-(1-Carboxyvinyl)-3-phosphoshikimate <=> Chorismate. 5-O-(1-Carboxyvinyl)-3-phosphoshikimate <=> Chorismate + Orthophosphate (R01714, EC 4.2.3.5). Catalysed by chorismate synthase: aroC (ABII15_06670).
- O-Phospho-L-serine <=> N-[(2S)-2-Amino-2-carboxyethyl]-L-glutamate. O-Phospho-L-serine + L-Glutamate <=> N-[(2S)-2-Amino-2-carboxyethyl]-L-glutamate + Orthophosphate (R11705, EC 2.5.1.140). Catalysed by N-(2-amino-2-carboxyethyl)-L-glutamate synthase: sbnA (ABII15_30145).
- Anthranilate <=> N-(5-Phospho-D-ribosyl)anthranilate. N-(5-Phospho-D-ribosyl)anthranilate + Diphosphate <=> Anthranilate + 5-Phospho-alpha-D-ribose 1-diphosphate (R01073, EC 2.4.2.18). Catalysed by anthranilate phosphoribosyltransferase: trpD (ABII15_11015).
- Indoleglycerol phosphate <=> L-Tryptophan. L-Serine + Indoleglycerol phosphate <=> L-Tryptophan + D-Glyceraldehyde 3-phosphate + H2O (R02722, EC 4.2.1.20). Catalysed by tryptophan synthase alpha chain: trpA.
- 3-Methyl-2-oxobutanoic acid <=> 2-Dehydropantoate. 5,10-Methylenetetrahydrofolate + 3-Methyl-2-oxobutanoic acid + H2O <=> Tetrahydrofolate + 2-Dehydropantoate (R01226, EC 2.1.2.11). Catalysed by 3-methyl-2-oxobutanoate hydroxymethyltransferase: panB (ABII15_11540).
- L-Aspartate <=> beta-Alanine. L-Aspartate <=> beta-Alanine + CO2 (R00489, EC 4.1.1.15). Catalysed by glutamate decarboxylase: ABII15_23950.
- (R)-Pantoate + beta-Alanine <=> Pantothenate. ATP + (R)-Pantoate + beta-Alanine <=> AMP + Diphosphate + Pantothenate (R02473, EC 6.3.2.1). Catalysed by pantoate--beta-alanine ligase: panC (ABII15_17265).
- L-Homoserine <=> O-Phospho-L-homoserine. ATP + L-Homoserine <=> ADP + O-Phospho-L-homoserine (R01771, EC 2.7.1.39). Catalysed by homoserine kinase: thrB (ABII15_26145).
- dTDP-3-methyl-4-oxo-2,6-dideoxy-D-glucose <=> dTDP-3-methyl-4-oxo-2,6-dideoxy-L-allose (R08934, EC 5.1.3.-). Catalysed by NDP-hexose 5-epimerase: rfbC (ABII15_31685).
- dTDP-4-oxo-2,6-dideoxy-D-glucose <=> dTDP-4-oxo-2,3,6-trideoxy-D-glucose. dTDP-4-oxo-2,6-dideoxy-D-glucose + Reduced ferredoxin + H+ <=> dTDP-4-oxo-2,3,6-trideoxy-D-glucose + H2O + Oxidized ferredoxin (R08930, EC 4.2.1.164). Catalysed by dTDP-4-dehydro-2,6-dideoxy-D-glucose 3-dehydratase: rfbH (ABII15_31660).
- dTDP-glucose <=> dTDP-4-oxo-6-deoxy-D-glucose. dTDP-glucose <=> dTDP-4-oxo-6-deoxy-D-glucose + H2O (R06513, EC 4.2.1.46). Catalysed by dTDP-glucose 4,6-dehydratase: rfbB (ABII15_31670).
- delta-Carotene <=> alpha-Carotene (R06962, EC 5.5.1.19). Catalysed by lycopene beta-cyclase: ABII15_34100.
- Chorismate <=> Prephenate (R01715, EC 5.4.99.5). Catalysed by chorismate mutase: aroH (ABII15_08600).
- Phenylpyruvate <=> L-Phenylalanine. L-Phenylalanine + 2-Oxoglutarate <=> Phenylpyruvate + L-Glutamate (R00694, EC 2.6.1.1, 2.6.1.9). Catalysed by aspartate aminotransferase: ABII15_22800; histidinol-phosphate aminotransferase: cobC.
- Fe-coproporphyrin III <=> Heme. Fe-coproporphyrin III + 2 Hydrogen peroxide <=> Heme + 2 CO2 + 4 H2O (R11522, EC 1.3.98.5). Catalysed by hydrogen peroxide-dependent heme synthase: hemQ (ABII15_29795).
- L-Lysine <=> Cadaverine. L-Lysine <=> Cadaverine + CO2 (R00462, EC 4.1.1.18). Catalysed by lysine decarboxylase: desA (ABII15_14400).
- trans,trans-Farnesyl diphosphate <=> (1E,4S,5E,7R)-Germacra-1(10),5-dien-11-ol. trans,trans-Farnesyl diphosphate + H2O <=> (1E,4S,5E,7R)-Germacra-1(10),5-dien-11-ol + Diphosphate (R07647, EC 4.2.3.22). Catalysed by germacradienol/geosmin synthase: cyc2 (ABII15_29945).
- (1E,4S,5E,7R)-Germacra-1(10),5-dien-11-ol <=> Geosmin. (1E,4S,5E,7R)-Germacra-1(10),5-dien-11-ol + H2O <=> Geosmin + Acetone (R09487, EC 4.1.99.16). Catalysed by germacradienol/geosmin synthase: cyc2.
- Ultra-long-chain mono-unsaturated trans-2-enoyl-[acyl-carrier protein] <=> Ultra-long-chain mono-unsaturated acyl-[acyl-carrier protein]. Ultra-long-chain mono-unsaturated acyl-[acyl-carrier protein] + NAD+ <=> Ultra-long-chain mono-unsaturated trans-2-enoyl-[acyl-carrier protein] + NADH + H+ (R13269, EC 1.3.1.118). Catalysed by meromycolic acid enoyl-[acyl-carrier protein] reductase: fabI (ABII15_08890).
- Ultra-long-chain di-unsaturated trans-2-enoyl-[acyl-carrier protein] <=> Ultra-long-chain di-unsaturated acyl-[acyl-carrier protein]. Ultra-long-chain di-unsaturated acyl-[acyl-carrier protein] + NAD+ <=> Ultra-long-chain di-unsaturated trans-2-enoyl-[acyl-carrier protein] + NADH + H+ (R13273, EC 1.3.1.118). Catalysed by meromycolic acid enoyl-[acyl-carrier protein] reductase: fabI.
